Pathway: Biosynthesis of nucleotide sugars - Mycolicibacterium doricum
KEGG pathway mdr01250
Organism: Mycolicibacterium doricum (Prokaryotes > Bacteria > Actinomycetota > Mycolicibacterium)
Derived from the reference map by orthology, which does not show that the pathway is active here.
Class: Pathway map

## UDP-MurNAc biosynthesis, Fru-6P => UDP-MurNAc (module M00995, complete in this genome)
(1) D-Fructose 6-phosphate => D-Glucosamine 6-phosphate. L-Glutamine + D-Fructose 6-phosphate <=> L-Glutamate + D-Glucosamine 6-phosphate (R00768, EC 2.6.1.16). Catalysed by glutamine---fructose-6-phosphate transaminase (isomerizing): glmS (MDOR_07330).
(2) D-Glucosamine 6-phosphate => alpha-D-Glucosamine 1-phosphate. alpha-D-Glucosamine 1-phosphate <=> D-Glucosamine 6-phosphate (R02060, EC 5.4.2.10). Catalysed by phosphoglucosamine mutase: glmM (MDOR_07280).
(3) alpha-D-Glucosamine 1-phosphate => N-Acetyl-alpha-D-glucosamine 1-phosphate. Acetyl-CoA + alpha-D-Glucosamine 1-phosphate <=> CoA + N-Acetyl-alpha-D-glucosamine 1-phosphate (R05332, EC 2.3.1.157). Catalysed by bifunctional UDP-N-acetylglucosamine pyrophosphorylase / glucosamine-1-phosphate N-acetyltransferase: glmU (MDOR_29860).
(4) N-Acetyl-alpha-D-glucosamine 1-phosphate => UDP-N-acetyl-alpha-D-glucosamine. UTP + N-Acetyl-alpha-D-glucosamine 1-phosphate <=> Diphosphate + UDP-N-acetyl-alpha-D-glucosamine (R00416, EC 2.7.7.23). Catalysed by bifunctional UDP-N-acetylglucosamine pyrophosphorylase / glucosamine-1-phosphate N-acetyltransferase: glmU.
(5) UDP-N-acetyl-alpha-D-glucosamine => UDP-N-acetyl-3-(1-carboxyvinyl)-D-glucosamine. Phosphoenolpyruvate + UDP-N-acetyl-alpha-D-glucosamine <=> UDP-N-acetyl-3-(1-carboxyvinyl)-D-glucosamine + Orthophosphate (R00660, EC 2.5.1.7). Catalysed by UDP-N-acetylglucosamine 1-carboxyvinyltransferase: murA (MDOR_27270).
(6) UDP-N-acetyl-3-(1-carboxyvinyl)-D-glucosamine => UDP-N-acetylmuramate. UDP-N-acetylmuramate + NAD+ <=> UDP-N-acetyl-3-(1-carboxyvinyl)-D-glucosamine + NADH + H+ (R03191, EC 1.3.1.98). Catalysed by UDP-N-acetylmuramate dehydrogenase: murB (MDOR_03320). Alternatively: UDP-N-acetylmuramate + NADP+ <=> UDP-N-acetyl-3-(1-carboxyvinyl)-D-glucosamine + NADPH + H+ (R03192, EC 1.3.1.98). Catalysed by UDP-N-acetylmuramate dehydrogenase: murB.

## dTDP-L-Rha biosynthesis, Glc-1P => dTDP-L-Rha (module M00793, complete in this genome)
(1) D-Glucose 1-phosphate => dTDP-glucose. dTTP + D-Glucose 1-phosphate <=> Diphosphate + dTDP-glucose (R02328, EC 2.7.7.24). Catalysed by glucose-1-phosphate thymidylyltransferase: MDOR_01750.
(2) dTDP-glucose => dTDP-4-oxo-6-deoxy-D-glucose. dTDP-glucose <=> dTDP-4-oxo-6-deoxy-D-glucose + H2O (R06513, EC 4.2.1.46). Catalysed by dTDP-glucose 4,6-dehydratase: rmlB (MDOR_06750), rfbB (MDOR_08680).
(3) dTDP-4-oxo-6-deoxy-D-glucose <=> dTDP-4-dehydro-beta-L-rhamnose (R06514, EC 5.1.3.13). Catalysed by dTDP-4-dehydrorhamnose 3,5-epimerase: rmlC (MDOR_06740).
(4) dTDP-4-dehydro-beta-L-rhamnose => dTDP-L-rhamnose. dTDP-L-rhamnose + NADP+ <=> dTDP-4-dehydro-beta-L-rhamnose + NADPH + H+ (R02777, EC 1.1.1.133). Catalysed by dTDP-4-dehydrorhamnose reductase: rmlD (MDOR_09020).

## UDP-Glc biosynthesis, Glc => UDP-Glc (module M00549, complete in this genome)
(1) alpha-D-Glucose => alpha-D-Glucose 6-phosphate. Polyphosphate + alpha-D-Glucose <=> Polyphosphate + alpha-D-Glucose 6-phosphate (R02189, EC 2.7.1.63). Catalysed by polyphosphate glucokinase: MDOR_15440.
(2) alpha-D-Glucose 6-phosphate => D-Glucose 1-phosphate. D-Glucose 1-phosphate <=> alpha-D-Glucose 6-phosphate (R00959, EC 5.4.2.2). Catalysed by phosphoglucomutase: pgm (MDOR_11090).
(3) D-Glucose 1-phosphate => UDP-glucose. UTP + D-Glucose 1-phosphate <=> Diphosphate + UDP-glucose (R00289, EC 2.7.7.9). Catalysed by UTP--glucose-1-phosphate uridylyltransferase: galU (MDOR_30190).

## GDP-Man biosynthesis, Fru-6P => GDP-Man (module M01000, complete in this genome)
(1) D-Fructose 6-phosphate <=> D-Mannose 6-phosphate. D-Mannose 6-phosphate <=> D-Fructose 6-phosphate (R00772, EC 5.3.1.8). Catalysed by mannose-6-phosphate isomerase: manA (MDOR_09130).
(2) D-Mannose 6-phosphate <=> D-Mannose 1-phosphate (R01818, EC 5.4.2.8). Catalysed by phosphomannomutase: MDOR_08240, manB (MDOR_09110).
(3) D-Mannose 1-phosphate => GDP-mannose. GTP + D-Mannose 1-phosphate <=> Diphosphate + GDP-mannose (R00885, EC 2.7.7.13). Catalysed by mannose-1-phosphate guanylyltransferase: MDOR_09040.

## UDP-Galf biosynthesis, UDP-Glc => UDP-Galf (module M01004, complete in this genome)
(1) UDP-glucose <=> UDP-alpha-D-galactose (R00291, EC 5.1.3.2). Catalysed by UDP-glucose 4-epimerase: MDOR_03510, MDOR_33100.
(2) UDP-alpha-D-galactose <=> UDP-alpha-D-galactofuranose (R00505, EC 5.4.99.9). Catalysed by UDP-galactopyranose mutase: glf (MDOR_35570).

## ADP-LDmanHep biosynthesis, sedoheptulose-7P => ADP-LDmanHep (module M00064, partly present)
(1) Sedoheptulose 7-phosphate <=> D-glycero-beta-D-manno-Heptose 7-phosphate (R05645, EC 5.3.1.28). Catalysed by D-sedoheptulose 7-phosphate isomerase: gmhA (MDOR_08720).
(2) D-glycero-beta-D-manno-Heptose 7-phosphate => D-glycero-beta-D-manno-Heptose 1,7-bisphosphate. ATP + D-glycero-beta-D-manno-Heptose 7-phosphate <=> ADP + D-glycero-beta-D-manno-Heptose 1,7-bisphosphate (R05646, EC 2.7.1.167). Catalysed by D-beta-D-heptose 7-phosphate kinase / D-beta-D-heptose 1-phosphate adenosyltransferase: MDOR_08730.
(3) D-glycero-beta-D-manno-Heptose 1,7-bisphosphate => D-glycero-beta-D-manno-Heptose 1-phosphate. Reaction R05647. No gene is listed for this step.
(4) D-glycero-beta-D-manno-Heptose 1-phosphate => ADP-D-glycero-beta-D-manno-heptose. ATP + D-glycero-beta-D-manno-Heptose 1-phosphate <=> Diphosphate + ADP-D-glycero-beta-D-manno-heptose (R05644, EC 2.7.7.70). Catalysed by D-beta-D-heptose 7-phosphate kinase / D-beta-D-heptose 1-phosphate adenosyltransferase: MDOR_08730.
(5) ADP-D-glycero-beta-D-manno-heptose => ADP-L-glycero-beta-D-manno-heptose. Reaction R05176. No gene is listed for this step.

## Further reactions
- Sedoheptulose 7-phosphate <=> D-glycero-alpha-D-manno-Heptose 7-phosphate (R09769, EC 5.3.1.28). Catalysed by D-sedoheptulose 7-phosphate isomerase: gmhA.
- UDP-glucose => UDP-glucuronate. UDP-glucose + H2O + 2 NAD+ <=> UDP-glucuronate + 2 NADH + 2 H+ (R00286, EC 1.1.1.22). Catalysed by UDPglucose 6-dehydrogenase: MDOR_05230, MDOR_22890, MDOR_22900.
- D-Glucose 1-phosphate => ADP-glucose. ATP + D-Glucose 1-phosphate <=> Diphosphate + ADP-glucose (R00948, EC 2.7.7.27). Catalysed by glucose-1-phosphate adenylyltransferase: glgC (MDOR_28160).
- GDP-mannose <=> GDP-L-galactose (R00889, EC 5.1.3.18). Catalysed by GDP-D-mannose 3', 5'-epimerase: MDOR_35300.
- GDP-mannose <=> GDP-L-gulose (R07672, EC 5.1.3.18). Catalysed by GDP-D-mannose 3', 5'-epimerase: MDOR_35300.
- dTDP-6-deoxy-beta-L-talose <=> dTDP-L-rhamnose (R10279, EC 5.1.3.25). Catalysed by dTDP-L-rhamnose 4-epimerase: MDOR_03770.
- alpha-D-Glucose 6-phosphate <=> D-Fructose 6-phosphate (R13199, EC 5.3.1.9). Catalysed by glucose-6-phosphate isomerase: pgi (MDOR_30560).
- UDP-L-arabinose <=> UDP-L-arabinofuranose (R09009, EC 5.4.99.9). Catalysed by UDP-galactopyranose mutase: glf.
- D-Fructose => D-Fructose 6-phosphate. ATP + D-Fructose <=> ADP + D-Fructose 6-phosphate (R00760, EC 2.7.1.4). Catalysed by fructokinase: MDOR_30750.

## Modules complete in this genome
- UDP-Glc biosynthesis, Glc => UDP-Glc (M00549)
- dTDP-L-Rha biosynthesis, Glc-1P => dTDP-L-Rha (M00793)
- UDP-GlcNAc biosynthesis, prokaryotes, Fru-6P => UDP-GlcNAc (M00909)
- UDP-MurNAc biosynthesis, Fru-6P => UDP-MurNAc (M00995)
- UDP-Galf biosynthesis, UDP-Glc => UDP-Galf (M01004)
- GDP-Man biosynthesis, Fru-6P => GDP-Man (M01000)
